One subsystem of f_prausnitzii-checkpoint (TimBlokker/Metabolic_modeling), a genome-scale metabolic model of an organism or community that the file does not name: 50 reactions.
The model file names no subsystems; reactions are grouped by the subsystem or pathway that their identifiers have in BiGG, VMH, KEGG or MetaCyc, so a group may be only a fragment of its pathway.

reaction | equation | compartment | EC | gene rule | PMID
acyl-carrier protein synthase | CoA + apoprotein -> H+ + acyl carrier protein + Adenosine 3',5'-bisphosphate | cytosolic | 2.7.8.7 | - | -
adenosylcobyric acid synthase (glutamine-hydrolysing) | 4 H2O + 4 ATP(4-) + Adenosyl cobyrinate diamide + 4 L-Glutamine -> 4 H+ + 4 L-Glutamate + 4 phosphate + 4 ADP + adenosyl-cobyric acid | cytosolic | 6.3.5.10 | - | -
dihydrofolate synthase | L-Glutamate + ATP(4-) + Dihydropteroate -> H+ + phosphate + ADP + 7,8-Dihydrofolate | cytosolic | 6.3.2.12, 6.3.2.17 | - | -
dihydrofolate reductase | H+ + NADPH + 7,8-Dihydrofolate <-> NADP+ + 5,6,7,8-Tetrahydrofolate | cytosolic | 1.5.1.3 | - | -
Glutamyl-tRNA synthetase | L-Glutamate + ATP(4-) + tRNA (Glu) -> AMP + Diphosphate + L-Glutamyl-tRNA(Glu) | cytosolic | 6.1.1, 6.1.1.17, 6.1.1.24 | - | -
O-Phospho-4-hydroxy-L-threonine:2-oxoglutarate aminotransferase | L-Glutamate + 2-Oxo-3-hydroxy-4-phosphobutanoate <-> 2-Oxoglutarate + O-Phospho-4-hydroxy-L-threonine | cytosolic | 2.6.1.52 | - | -
4-Hydroxy-L-threonine synthase | H2O + O-Phospho-4-hydroxy-L-threonine -> 4-Hydroxy-L-threonine + phosphate | cytosolic | 4.2.3, 4.2.3.1 | - | -
4-amino-2-methyl-5-phosphomethylpyrimidine synthetase | H2O + NAD+ + 5-amino-1-(5-phospho-D-ribosyl)imidazole -> 3 H+ + NADH + 4-Amino-2-methyl-5-phosphomethylpyrimidine + 2 Formate | cytosolic | - | - | -
phosphomethylpyrimidine kinase | ATP(4-) + 4-Amino-2-methyl-5-phosphomethylpyrimidine -> ADP + 2-Methyl-4-amino-5-hydroxymethylpyrimidine diphosphate | cytosolic | 2.7.4.7 | - | -
thiamine-phosphate diphosphorylase | H+ + 4-Methyl-5-(2-phosphoethyl)-thiazole + 2-Methyl-4-amino-5-hydroxymethylpyrimidine diphosphate -> Diphosphate + Thiamin monophosphate | cytosolic | 2.5.1.3 | - | -
Cobinamide adenyltransferase | H+ + ATP(4-) + Cobinamide <-> Adenosyl cobinamide + Inorganic triphosphate | cytosolic | 2.5.1.17 | - | -
cob(I)alamin adenosyltransferase | H+ + ATP(4-) + Cob(I)alamin <-> Inorganic triphosphate + Adenosylcobalamin | cytosolic | 2.5.1.17 | - | -
precorrin-3B C17-methyltransferase | S-Adenosyl-L-methionine + cobalt-precorrin 3 -> S-Adenosyl-L-homocysteine + cobalt-precorrin 4 | cytosolic | 2.1.1.131 | - | -
precorrin-6A reductase | H+ + NADPH + cobalt-precorrin 6 -> NADP+ + cobalt-dihydro-precorrin 6 | cytosolic | 1.3.1.54 | - | -
Oxygen Independent coproporphyrinogen-III oxidase | 2 S-Adenosyl-L-methionine + Coproporphyrinogen III -> 2 CO2 + 2 L-Methionine + 2 5'-Deoxyadenosine + Protoporphyrinogen IX | cytosolic | 1.3.98.3, 1.3.99.22 | - | -
dephospho-CoA kinase | ATP(4-) + Dephospho-CoA -> H+ + CoA + ADP | cytosolic | 2.7.1.24 | - | -
2-dehydropantoate 2-reductase | H+ + NADPH + 2-Dehydropantoate -> NADP+ + (R)-Pantoate | cytosolic | 1.1.1.169 | - | -
Erythrose 4-phosphate dehydrogenase | H2O + NAD+ + D-Erythrose 4-phosphate <-> 2 H+ + NADH + 4-Phospho-D-erythronate | cytosolic | 1.2.1.72 | - | -
GTP diphosphokinase | ATP(4-) + GTP -> H+ + AMP + Guanosine 3'-diphosphate 5'-triphosphate | cytosolic | 2.7.6.5 | - | -
hydroxyethylthiazole kinase | ATP(4-) + 4-Methyl-5-(2-hydroxyethyl)-thiazole -> H+ + ADP + 4-Methyl-5-(2-phosphoethyl)-thiazole | cytosolic | 2.7.1.50 | - | -
hydroxymethylpyrimidine kinase (ATP) | ATP(4-) + 4-Amino-5-hydroxymethyl-2-methylpyrimidine -> H+ + ADP + 4-Amino-2-methyl-5-phosphomethylpyrimidine | cytosolic | 2.7.1.49 | - | -
isochorismatase | H2O + Isochorismate -> pyruvate + 2,3-Dihydro-2,3-dihydroxybenzoate | cytosolic | 3.3.2.1 | - | -
1-deoxy-D-xylulose 5-phosphate synthase | H+ + pyruvate + Glyceraldehyde 3-phosphate -> CO2 + 1-deoxy-D-xylulose 5-phosphate | cytosolic | 2.2.1.7 | - | -
1-deoxy-D-xylulose reductoisomerase | H+ + NADPH + 1-deoxy-D-xylulose 5-phosphate -> NADP+ + 2-C-methyl-D-erythritol 4-phosphate | cytosolic | 1.1.1.267 | - | -
2-C-methyl-D-erythritol 4-phosphate cytidylyltransferase | H+ + CTP + 2-C-methyl-D-erythritol 4-phosphate -> Diphosphate + 4-(cytidine 5'-diphospho)-2-C-methyl-D-erythritol | cytosolic | 2.7.7.60 | - | -
4-(cytidine 5'-diphospho)-2-C-methyl-D-erythritol kinase | ATP(4-) + 4-(cytidine 5'-diphospho)-2-C-methyl-D-erythritol -> H+ + ADP + 2-phospho-4-(cytidine 5'-diphospho)-2-C-methyl-D-erythritol | cytosolic | 2.7.1.148 | - | -
2-C-methyl-D-erythritol 2,4-cyclodiphosphate synthase | 2-phospho-4-(cytidine 5'-diphospho)-2-C-methyl-D-erythritol -> CMP + 2-C-methyl-D-erythritol 2,4-cyclodiphosphate | cytosolic | 4.6.1.12 | - | -
2C-methyl-D-erythritol 2,4 cyclodiphosphate dehydratase | NADH + 2-C-methyl-D-erythritol 2,4-cyclodiphosphate -> H2O + NAD+ + 1-hydroxy-2-methyl-2-(E)-butenyl 4-diphosphate | cytosolic | - | - | -
1-hydroxy-2-methyl-2-(E)-butenyl 4-diphosphate reductase (dmpp) | H+ + NADH + 1-hydroxy-2-methyl-2-(E)-butenyl 4-diphosphate -> H2O + NAD+ + Dimethylallyl diphosphate | cytosolic | 1.17.1.2 | - | -
dimethylallyltranstransferase | Dimethylallyl diphosphate + Isopentenyl diphosphate -> Diphosphate + Geranyl diphosphate | cytosolic | 2.5.1.1 | - | -
geranyltranstransferase | Isopentenyl diphosphate + Geranyl diphosphate -> Diphosphate + Farnesyl diphosphate | cytosolic | 2.5.1.10 | - | -
Undecaprenyl diphosphate synthase | 8 Isopentenyl diphosphate + Farnesyl diphosphate -> 8 Diphosphate + Undecaprenyl diphosphate | cytosolic | 2.5.1, 2.5.1.31, 2.5.1. | - | -
1-hydroxy-2-methyl-2-(E)-butenyl 4-diphosphate reductase (ipdp) | H+ + NADH + 1-hydroxy-2-methyl-2-(E)-butenyl 4-diphosphate -> H2O + NAD+ + Isopentenyl diphosphate | cytosolic | 1.17.1.2 | - | -
thiazole phosphate synthesis | ATP(4-) + L-Cysteine + L-Tyrosine + 1-deoxy-D-xylulose 5-phosphate -> H2O + H+ + CO2 + AMP + Diphosphate + L-Alanine + 4-Hydroxy-benzyl alcohol + 4-Methyl-5-(2-phosphoethyl)-thiazole | cytosolic | - | - | -
NAD diphosphatase | H2O + NAD+ -> 2 H+ + AMP + NMN | cytosolic | 3.6.1.22, 3.6.1.9 | - | -
NAD kinase | NAD+ + ATP(4-) -> H+ + NADP+ + ADP | cytosolic | 2.7.1.23 | - | -
NAD synthase (nh3) | ATP(4-) + Ammonium + Deamino-NAD+ -> H+ + NAD+ + AMP + Diphosphate | cytosolic | 6.3.1.5, 6.3.5.1 | - | -
pantothenate kinase | ATP(4-) + (R)-Pantothenate -> H+ + ADP + D-4'-Phosphopantothenate | cytosolic | 2.7.1.33 | - | -
phosphopantothenate-cysteine ligase | L-Cysteine + CTP + D-4'-Phosphopantothenate -> H+ + Diphosphate + CMP + N-((R)-4-Phosphopantothenoyl)-L-cysteine | cytosolic | 6.3.2.5 | - | -
phosphopantothenoylcysteine decarboxylase | H+ + N-((R)-4-Phosphopantothenoyl)-L-cysteine -> CO2 + Pantetheine 4'-phosphate | cytosolic | 4.1.1.36 | - | -
pyridoxamine kinase | ATP(4-) + Pyridoxamine -> H+ + ADP + Pyridoxamine 5'-phosphate | cytosolic | 2.7.1.35 | - | -
pyridoxal kinase | ATP(4-) + Pyridoxal -> H+ + ADP + Pyridoxal 5'-phosphate | cytosolic | 2.7.1.35 | - | -
pyridoxine kinase | ATP(4-) + Pyridoxine -> H+ + ADP + Pyridoxine 5'-phosphate | cytosolic | 2.7.1.35 | - | -
riboflavin kinase | ATP(4-) + Riboflavin -> H+ + ADP + FMN | cytosolic | 2.7.1.26 | - | -
FMN adenylyltransferase | H+ + ATP(4-) + FMN -> FAD + Diphosphate | cytosolic | 2.7.7.2 | - | -
FMN reductase | H+ + NADPH + FMN -> NADP+ + Reduced FMN | cytosolic | 1.5.1.-, 1.5.1.38, 1.5.1.39 | - | -
Adenosylcobalamin 5'-phosphate synthase | Adenosine-GDP-cobinamide + N1-(alpha-D-ribosyl)-5,6-dimethylbenzimidazole -> H+ + Adenosylcobalamin + GMP | cytosolic | 2.7.8.26 | - | -
nicotinic acid mononucleotide pyrophosphorylase | H2O + ATP(4-) + 5-Phospho-alpha-D-ribose 1-diphosphate + Nicotinate -> phosphate + ADP + Diphosphate + Nicotinate D-ribonucleotide | cytosolic | 6.3.4.21 | - | -
Nicotinate-nucleotide dimethylbenzimidazole phosphoribosyltransferase | Nicotinate D-ribonucleotide + 5,6-Dimethylbenzimidazole -> H+ + Nicotinate + N1-(5-Phospho-alpha-D-ribosyl)-5,6-dimethylbenzimidazole | cytosolic | 2.4.2.21 | - | -
alpha-ribazole 5-phosphate phosphatase | H2O + N1-(5-Phospho-alpha-D-ribosyl)-5,6-dimethylbenzimidazole -> phosphate + N1-(alpha-D-ribosyl)-5,6-dimethylbenzimidazole | cytosolic | 3.1.3.73 | - | -

Subsystem: Cofactor and Prosthetic Group Biosynthesis